Path2Models BMID000000140819: Pyruvate metabolism
Organism: Rhodopseudomonas palustris (strain TIE-1)
48 reactions and 100 genes.
The model assigns no subsystems; reactions are grouped by the KEGG pathway of their KEGG reaction, so a group may be only a fragment of its pathway. Arrows are two-way because the pipeline did not curate directions.

1. Acetyl-CoA:acetyl-CoA C-acetyltransferase (MNXR341_i), EC 2.3.1.16, 2.3.1.9
   CoA + acetoacetyl-CoA(4-) <=> 2 acetyl-CoA(4-)  (intracellular)
   Genes: Rpal_0532 or Rpal_0886 or Rpal_1903 or Rpal_1956 or Rpal_2547 or Rpal_3607 or Rpal_3956 or Rpal_4236 or Rpal_4830

2. acetyl-CoA:enzyme N6-(dihydrolipoyl)lysine S-acetyltransferase (MNXR15075_i), EC 2.3.1.12
   dihydrolipoylprotein + acetyl-CoA(4-) <=> CoA + [Dihydrolipoyllysine-residue acetyltransferase] S-acetyldihydrolipoyllysine  (intracellular)
   Genes: Rpal_3206 or Rpal_0180 or Rpal_3205 or Rpal_3208 or Rpal_3209 or Rpal_4445 or Rpal_4446

3. R03270 (MNXR59470_i), EC 1.2.4.1
   H(+) + [Dihydrolipoyllysine-residue acetyltransferase] S-acetyldihydrolipoyllysine + Thiamine diphosphate <=> 2-Hydroxyethyl-ThPP + Enzyme N6-(lipoyl)lysine  (intracellular)
   Genes: Rpal_3208 or Rpal_3209 or Rpal_4445 or Rpal_4446 or Rpal_0180 or Rpal_3205 or Rpal_3206

4. pyruvate:thiamin diphosphate acetaldehydetransferase (decarboxylating) (MNXR59103_i), EC 1.2.4.1, 2.2.1.6, 4.1.1.1
   H(+) + H(+) + pyruvate + Thiamine diphosphate <=> CO(2) + 2-Hydroxyethyl-ThPP  (intracellular)
   Genes: Rpal_3208 or Rpal_3209 or Rpal_4445 or Rpal_4446 or Rpal_0112 or Rpal_1808 or Rpal_2212 or Rpal_2242 or Rpal_2243 or Rpal_2570 or Rpal_3099 or Rpal_4284 or Rpal_4440 or Rpal_0180 or Rpal_3205 or Rpal_3206 or MetaCyc_GHPC_1546_MONOMER or MetaCyc_GHPC_3237_MONOMER or MetaCyc_GHPC_3238_MONOMER

5. ATP:oxaloacetate carboxy-lyase (transphosphorylating;phosphoenolpyruvate-forming) (MNXR4383_i), EC 4.1.1.49
   CO(2) + ADP + phosphoenolpyruvate <=> ATP + oxaloacetate  (intracellular)
   Genes: Rpal_0363 or Rpal_1972 or MetaCyc_GHPC_367_MONOMER

6. (S)-malate:NAD+ oxidoreductase (MNXR3464_i), EC 1.1.1.299, 1.1.1.37, 1.1.1.38
   H(+) + NADH(2-) + oxaloacetate <=> NAD(+) + (S)-malate  (intracellular)
   Genes: Rpal_0187 or MetaCyc_GHPC_2515_MONOMER

7. (S)-malate hydro-lyase (fumarate-forming) (MNXR2338_i), EC 4.2.1.2
   H2O + fumarate(2-) <=> (S)-malate  (intracellular)
   Genes: Rpal_1545 or Rpal_4014 or Rpal_4397 or MetaCyc_GHPC_1560_MONOMER or MetaCyc_GHPC_4056_MONOMER

8. (S)-Malate:NADP+ oxidoreductase(oxaloacetate-decarboxylating) (MNXR3471_i), EC 1.1.1.38, 1.1.1.39, 1.1.1.40, 4.1.1.3
   CO(2) + pyruvate + NADPH <=> NADP(+) + (S)-malate  (intracellular)
   Genes: Rpal_3452 or MetaCyc_GHPC_190_MONOMER or MetaCyc_GHPC_4320_MONOMER or MetaCyc_GHPC_3485_MONOMER

9. (S)-Malate:(acceptor) oxidoreductase (MNXR59231_i), EC 1.1.5.4, 1.1.99.16
   H(+) + FAD + (S)-malate <=> H(+) + FADH2 + oxaloacetate  (intracellular)
   Genes: Rpal_1548

10. phosphate:oxaloacetate carboxy-lyase (adding phosphate;phosphoenolpyruvate-forming) (MNXR4381_i), EC 4.1.1.31
   H(+) + oxaloacetate + phosphate <=> CO(2) + H2O + phosphoenolpyruvate  (intracellular)
   Genes: Rpal_1972 or Rpal_0363

11. pyruvate:ubiquinone oxidoreductase (MNXR35807_i), EC 1.2.5.1
   H2O + pyruvate + Ubiquinone <=> CO(2) + acetate + Ubiquinol  (intracellular)
   Genes: Rpal_1531

12. Acetaldehyde:NAD+ oxidoreductase (MNXR657_i), EC 1.17.1.4, 1.2.1.18, 1.2.1.19, 1.2.1.21, 1.2.1.22, 1.2.1.24, 1.2.1.28, 1.2.1.3, 1.2.1.31, 1.2.1.32, 1.2.1.36, 1.2.1.39, 1.2.1.41, 1.2.1.46, 1.2.1.47, 1.2.1.48, 1.2.1.5, 1.2.1.69, 1.2.1.8, 1.5.1.12
   H2O + acetaldehyde + NAD(+) <=> 2 H(+) + NADH(2-) + acetate  (intracellular)
   Genes: Rpal_1399 or Rpal_2445 or MetaCyc_GHPC_118_MONOMER or MetaCyc_GHPC_1414_MONOMER or MetaCyc_GHPC_1900_MONOMER or MetaCyc_GHPC_1943_MONOMER or MetaCyc_GHPC_2465_MONOMER

13. ATP:acetate phosphotransferase (MNXR390_i), EC 2.7.2.1, 2.7.2.15
   acetyl phosphate(2-) + ADP <=> acetate + ATP  (intracellular)
   Genes: Rpal_5046 or MetaCyc_GHPC_5099_MONOMER

14. Acetyl-CoA hydrolase (MNXR429_i), EC 3.1.2.1
   H2O + acetyl-CoA(4-) <=> H(+) + CoA + acetate  (intracellular)
   Genes: Rpal_0538 or MetaCyc_GHPC_545_MONOMER

15. ATP:acetate adenylyltransferase (MNXR56306_i), EC 6.2.1.1
   H(+) + acetate + ATP <=> diphosphate(3-) + acetyl AMP  (intracellular)
   Genes: Rpal_0209 or Rpal_2545 or Rpal_3934

16. acetyl adenylate:CoA acetyltransferase (MNXR56276_i), EC 6.2.1.1
   H(+) + AMP + acetyl-CoA(4-) <=> CoA + acetyl AMP  (intracellular)
   Genes: Rpal_0209 or Rpal_2545 or Rpal_3934

17. ATP:pyruvate,phosphate phosphotransferase (MNXR4389_i), EC 2.7.9.1
   pyruvate + ATP + phosphate <=> H(+) + diphosphate(3-) + AMP + phosphoenolpyruvate  (intracellular)
   Genes: Rpal_1243 or MetaCyc_GHPC_1257_MONOMER

18. ATP:pyruvate 2-O-phosphotransferase (MNXR4545_i), EC 2.7.1.40
   pyruvate + ATP <=> H(+) + ADP + phosphoenolpyruvate  (intracellular)
   Genes: Rpal_2513 or Rpal_4673 or Rpal_3466 or MetaCyc_GHPC_2533_MONOMER or MetaCyc_GHPC_4718_MONOMER

19. NTP:pyruvate O2-phosphotransferase (MNXR15015_i), EC 2.7.1.40
   pyruvate + ribonucleoside triphosphate <=> ribonucleoside diphosphate + phosphoenolpyruvate  (intracellular)
   Genes: Rpal_2513 or Rpal_4673

20. GTP:oxaloacetate carboxy-lyase (adding GTP;phosphoenolpyruvate-forming) (MNXR55831_i), EC 4.1.1.32
   H(+) + oxaloacetate + GTP <=> CO(2) + GDP(2-) + phosphoenolpyruvate  (intracellular)
   Genes: Rpal_0363 or Rpal_1972

21. (S)-malate:NAD+ oxidoreductase (decarboxylating) (MNXR3470_i), EC 1.1.1.38, 1.1.1.39, 1.1.1.40, 4.1.1.3
   NAD(+) + (S)-malate <=> NADH(2-) + CO(2) + pyruvate  (intracellular)
   Genes: Rpal_3452 or MetaCyc_GHPC_190_MONOMER or MetaCyc_GHPC_4320_MONOMER

22. pyruvate:ferredoxin 2-oxidoreductase (CoA-acetylating) (MNXR56605_i), EC 1.2.7.-, 1.2.7.1
   H(+) + CO(2) + reduced ferredoxin + acetyl-CoA(4-) <=> CoA + oxidized ferredoxin + pyruvate  (intracellular)
   Genes: Rpal_0180 or Rpal_3205 or Rpal_3206 or Rpal_3208 or Rpal_3209 or Rpal_4445 or Rpal_4446 or Rpal_5202 or MetaCyc_GHPC_1433_MONOMER or MetaCyc_GHPC_1436_MONOMER

23. (R)-Lactate:ferricytochrome-c 2-oxidoreductase (MNXR1397_i), EC 1.1.2.4
   2 H(+) + pyruvate + 2 ferrocytochrome c <=> 2 ferricytochrome c + (R)-lactate  (intracellular)
   Genes: Rpal_4018

24. (S)-Lactate:ferricytochrome-c 2-oxidoreductase (MNXR3190_i), EC 1.1.2.3
   2 H(+) + pyruvate + 2 ferrocytochrome c <=> (S)-lactate + 2 ferricytochrome c  (intracellular)
   Genes: Rpal_4800

25. (S)-Lactate:NAD+ oxidoreductase (MNXR3215_i), EC 1.1.1.27
   H(+) + NADH(2-) + pyruvate <=> (S)-lactate + NAD(+)  (intracellular)
   Genes: Rpal_4800 or MetaCyc_GHPC_4320_MONOMER

26. (S)-Lactate:oxaloacetate oxidoreductase (MNXR6946_i), EC 1.1.99.7
   pyruvate + (S)-malate <=> (S)-lactate + oxaloacetate  (intracellular)
   Genes: Rpal_4800

27. (S)-lactaldehyde:NAD+ oxidoreductase (MNXR3204_i), EC 1.2.1.-, 1.2.1.21, 1.2.1.22
   H2O + (S)-lactaldehyde + NAD(+) <=> 2 H(+) + NADH(2-) + (S)-lactate  (intracellular)

28. enzyme N6-(dihydrolipoyl)lysine:NAD+ oxidoreductase (MNXR60456_i), EC 1.8.1.4
   H(+) + NADH(2-) + Enzyme N6-(lipoyl)lysine <=> dihydrolipoylprotein + NAD(+)  (intracellular)
   Genes: Rpal_0180 or Rpal_3205 or Rpal_0183 or Rpal_0184 or Rpal_1419 or Rpal_1420 or Rpal_1421 or Rpal_3206 or Rpal_3208 or Rpal_3209 or Rpal_4445 or Rpal_4446

29. (R)-Lactate:NAD+ oxidoreductase (MNXR3212_i), EC 1.1.1.28
   H(+) + NADH(2-) + pyruvate <=> (R)-lactate + NAD(+)  (intracellular)

30. (R)-S-Lactoylglutathione hydrolase (MNXR2772_i), EC 3.1.2.6
   H(+) + (R)-lactate + glutathione <=> (R)-S-lactoylglutathionate(1-) + H2O  (intracellular)
   Genes: Rpal_0614 or MetaCyc_GHPC_622_MONOMER

31. (R)-S-Lactoylglutathione methylglyoxal-lyase (isomerizing) (MNXR3231_i), EC 4.4.1.5
   methylglyoxal + glutathione <=> (R)-S-lactoylglutathionate(1-)  (intracellular)
   Genes: Rpal_2799

32. acetaldehyde:NAD+ oxidoreductase (CoA-acetylating) (MNXR353_i), EC 1.2.1.10
   H(+) + NADH(2-) + acetyl-CoA(4-) <=> CoA + acetaldehyde + NAD(+)  (intracellular)
   Genes: MetaCyc_GHPC_118_MONOMER or MetaCyc_GHPC_1414_MONOMER or MetaCyc_GHPC_1900_MONOMER or MetaCyc_GHPC_1943_MONOMER or MetaCyc_GHPC_2465_MONOMER

33. Acetaldehyde:NADP+ oxidoreductase (MNXR658_i), EC 1.2.1.3, 1.2.1.4, 1.2.1.5
   H2O + NADP(+) + acetaldehyde <=> 2 H(+) + acetate + NADPH  (intracellular)
   Genes: Rpal_1399 or Rpal_2445

34. Acetyl phosphate phosphohydrolase (MNXR461_i), EC 3.6.1.7
   H2O + acetyl phosphate(2-) <=> H(+) + acetate + phosphate  (intracellular)
   Genes: Rpal_3583

35. diphosphate:acetate phosphotransferase (MNXR8294_i), EC 2.7.2.12
   acetyl phosphate(2-) + phosphate <=> diphosphate(3-) + acetate  (intracellular)
   Genes: Rpal_5046

36. Acetate:CoA ligase (ADP-forming) (MNXR9724_i), EC 6.2.1.13
   CoA + acetate + ATP <=> acetyl-CoA(4-) + ADP + phosphate  (intracellular)
   Genes: Rpal_0209 or Rpal_2545 or Rpal_3934 or MetaCyc_GHPC_211_MONOMER

37. acetyl-CoA:3-methyl-2-oxobutanoate C-acetyltransferase (thioester-hydrolysing, carboxymethyl-forming) (MNXR3135_i), EC 2.3.3.13, 4.1.3.12
   H2O + acetyl-CoA(4-) + 3-methyl-2-oxobutanoate <=> H(+) + CoA + (2S)-2-isopropylmalate(2-)  (intracellular)
   Genes: Rpal_2211 or Rpal_2259 or Rpal_5146 or MetaCyc_GHPC_2277_MONOMER or MetaCyc_GHPC_2229_MONOMER or MetaCyc_GHPC_5205_MONOMER

38. acetyl-CoA:2-oxoglutarate C-acetyltransferase (thioester-hydrolysing, carboxymethyl forming) (MNXR2925_i), EC 2.3.3.14, 4.1.3.21
   H2O + 2-oxoglutarate + acetyl-CoA(4-) <=> H(+) + (2R)-homocitrate + CoA  (intracellular)
   Genes: Rpal_5088 or MetaCyc_GHPC_5141_MONOMER

39. acetyl-CoA:glyoxylate C-acetyltransferase (thioester-hydrolysing, carboxymethyl-forming) (MNXR3388_i), EC 2.3.3.9, 4.1.3.2
   H2O + acetyl-CoA(4-) + glyoxylate <=> H(+) + CoA + (S)-malate  (intracellular)
   Genes: Rpal_4697 or MetaCyc_GHPC_4742_MONOMER

40. (S)-malate:NADP+ oxidoreductase (MNXR3468_i), EC 1.1.1.299, 1.1.1.82
   H(+) + oxaloacetate + NADPH <=> NADP(+) + (S)-malate  (intracellular)
   Genes: Rpal_0187 or MetaCyc_GHPC_190_MONOMER or MetaCyc_GHPC_4320_MONOMER

41. Acetyl-CoA:carbon-dioxide ligase (ADP-forming) (MNXR358_i), EC 6.4.1.2
   H(+) + malonyl-CoA(5-) + ADP + phosphate <=> acetyl-CoA(4-) + ATP + bicarbonate  (intracellular)
   Genes: Rpal_0074 or Rpal_0509 or Rpal_2713 or Rpal_2714

42. Pyruvate:carbon-dioxide ligase (ADP-forming) (MNXR4112_i), EC 6.4.1.1
   pyruvate + ATP + bicarbonate <=> H(+) + oxaloacetate + ADP + phosphate  (intracellular)

43. ITP:oxaloacetate carboxy-lyase (adding ITP; phosphoenolpyruvate-forming) (MNXR57656_i), EC 4.1.1.32, 4.1.1.49
   H(+) + CO(2) + phosphoenolpyruvate + IDP <=> ITP(3-) + oxaloacetate  (intracellular)
   Genes: Rpal_0363 or Rpal_1972

44. oxaloacetate carboxy-lyase (pyruvate-forming) (MNXR3932_i), EC 1.1.1.38, 1.1.1.40, 4.1.1.-, 4.1.1.3
   H(+) + oxaloacetate <=> CO(2) + pyruvate  (intracellular)
   Genes: MetaCyc_GHPC_5238_MONOMER

45. Acetyl-CoA:formate C-acetyltransferase (MNXR4175_i), EC 1.97.1.4, 2.3.1.54
   CoA + pyruvate <=> acetyl-CoA(4-) + formate  (intracellular)
   Genes: Rpal_0180 or Rpal_3205 or Rpal_3206 or Rpal_3208 or Rpal_3209 or Rpal_4445 or Rpal_4446

46. acetyl-CoA:phosphate acetyltransferase (MNXR4502_i), EC 2.3.1.8
   CoA + acetyl phosphate(2-) <=> acetyl-CoA(4-) + phosphate  (intracellular)
   Genes: MetaCyc_GHPC_5100_MONOMER

47. ATP:pyruvate,water phosphotransferase (MNXR4414_i), EC 2.7.9.2
   H2O + pyruvate + ATP <=> 2 H(+) + AMP + phosphoenolpyruvate + phosphate  (intracellular)
   Genes: Rpal_2513 or Rpal_4673

48. Succinate:ubiquinone oxidoreductase (MNXR35686_i), EC 1.3.5.1
   succinate(2-) + Ubiquinone <=> Ubiquinol + fumarate(2-)  (intracellular)
   Genes: Rpal_0215 or Rpal_0216 or Rpal_0217 or Rpal_0218